Threonine and Lysine Metabolism in Halomonas
Subsystem of Model Exported from COBRA Toolbox (EnuhBlaise/Halomonas-elongata-Genome-Scale-Model), a genome-scale metabolic model of Halomonas. It holds 13 reactions and 15 genes.
The model file names no subsystems; reactions are grouped by the subsystem or pathway that their identifiers have in BiGG, VMH, KEGG or MetaCyc, so a group may be only a fragment of its pathway.

1. Aspartate-semialdehyde dehydrogenase, EC 1.2.1.11
   Phosphate + NADP+ + L-Aspartate 4-semialdehyde <-> H+ + NADPH + 4-Phospho-L-aspartate  (unknownCompartment1)
   Genes: fig_2745_489_peg_1915

2. Aspartate kinase, EC 2.7.2.4
   ATP + L-Aspartate <-> ADP + 4-Phospho-L-aspartate  (unknownCompartment1)
   Genes: fig_2745_489_peg_3617

3. L-allo-threonine dehydrogenase, EC 1.1.1.381
   NADP+ + L-Allo-threonine <-> H+ + NADPH + L-2-Amino-3-oxobutanoate  (unknownCompartment1)
   Genes: fig_2745_489_peg_1715

4. Dihydrodipicolinate synthase
   Pyruvate + L-Aspartate 4-semialdehyde -> 2 H2O + H+ + 2,3-Dihydrodipicolinate  (unknownCompartment1)
   Genes: fig_2745_489_peg_752 or fig_2745_489_peg_78

5. Dihydrodipicolinate reductase (NADPH), EC 1.3.1.26
   H+ + NADPH + 2,3-Dihydrodipicolinate -> NADP+ + 2,3,4,5-Tetrahydrodipicolinate  (unknownCompartment1)
   Genes: fig_2745_489_peg_966

6. Tetrahydrodipicolinate succinylase, EC 2.3.1.117
   H2O + Succinyl-CoA + 2,3,4,5-Tetrahydrodipicolinate -> CoA + N-Succinyl-2-L-amino-6-oxoheptanedioate  (unknownCompartment1)
   Genes: fig_2745_489_peg_3129

7. Succinyldiaminopimelate transaminase, EC 2.6.1.17
   2-Oxoglutarate + N-Succinyl-LL-2,6-diaminoheptanedioate <-> L-Glutamate + N-Succinyl-2-L-amino-6-oxoheptanedioate  (unknownCompartment1)
   Genes: fig_2745_489_peg_258 or fig_2745_489_peg_3131

8. Homoserine kinase, EC 2.7.1.39
   ATP + L-Homoserine -> ADP + H+ + O-Phospho-L-homoserine  (unknownCompartment1)
   Genes: fig_2745_489_peg_1134

9. Threonine synthase, EC 4.2.3.1
   H2O + O-Phospho-L-homoserine -> Phosphate + L-Threonine  (unknownCompartment1)
   Genes: fig_2745_489_peg_3399

10. Succinyl-diaminopimelate desuccinylase, EC 3.5.1.18
   H2O + N-Succinyl-LL-2,6-diaminoheptanedioate -> Succinate + LL-2,6-Diaminoheptanedioate  (unknownCompartment1)
   Genes: fig_2745_489_peg_3128 or fig_2745_489_peg_414

11. Diaminopimelate epimerase, EC 5.1.1.7
   LL-2,6-Diaminoheptanedioate <-> Meso-2,6-Diaminoheptanedioate  (unknownCompartment1)
   Genes: fig_2745_489_peg_881

12. Diaminopimelate decarboxylase, EC 4.1.1.20
   H+ + Meso-2,6-Diaminoheptanedioate -> CO2 + L-Lysine  (unknownCompartment1)
   Genes: fig_2745_489_peg_882

13. Lysine decarboxylase, EC 4.1.1.18
   H+ + L-Lysine -> CO2 + 1,5-Diaminopentane  (unknownCompartment1)

Genes: fig_2745_489_peg_1915, fig_2745_489_peg_3617, fig_2745_489_peg_1715, fig_2745_489_peg_882, fig_2745_489_peg_881, fig_2745_489_peg_966, fig_2745_489_peg_752, fig_2745_489_peg_78, fig_2745_489_peg_1134, fig_2745_489_peg_3128, fig_2745_489_peg_414, fig_2745_489_peg_258, fig_2745_489_peg_3131, fig_2745_489_peg_3129, fig_2745_489_peg_3399